2-Oxocarboxylic acid metabolism - Phenylobacterium montanum
KEGG pathway caul01210
Organism: Phenylobacterium montanum (Prokaryotes > Bacteria > Alphaproteobacteria > Phenylobacterium)
Genes are placed on KEGG's reference pathway by orthology. The organism may not use every step.
Class: Pathway map

## Valine/isoleucine biosynthesis, pyruvate => valine / 2-oxobutanoate => isoleucine (module M00019, complete in this genome)
(1) Pyruvate => (S)-2-Acetolactate. (S)-2-Acetolactate + CO2 <=> 2 Pyruvate (R00226, EC 2.2.1.6). Catalysed by acetolactate synthase I/II/III large subunit: KCG34_06665, KCG34_09180, KCG34_10730, KCG34_13720, KCG34_22960; acetolactate synthase I/III small subunit: ilvN (KCG34_09185).
(2) (S)-2-Acetolactate <=> 3-Hydroxy-3-methyl-2-oxobutanoic acid (R05071, EC 1.1.1.86). Catalysed by ketol-acid reductoisomerase: ilvC (KCG34_09105).
(3) 3-Hydroxy-3-methyl-2-oxobutanoic acid => (R)-2,3-Dihydroxy-3-methylbutanoate. (R)-2,3-Dihydroxy-3-methylbutanoate + NADP+ <=> 3-Hydroxy-3-methyl-2-oxobutanoic acid + NADPH + H+ (R04440, EC 1.1.1.86). Catalysed by ketol-acid reductoisomerase: ilvC.
* Alternative to steps 2-3: (S)-2-Acetolactate => (R)-2,3-Dihydroxy-3-methylbutanoate. (R)-2,3-Dihydroxy-3-methylbutanoate + NADP+ <=> (S)-2-Acetolactate + NADPH + H+ (R04439, EC 1.1.1.86). Catalysed by ketol-acid reductoisomerase: ilvC.
(4) (R)-2,3-Dihydroxy-3-methylbutanoate => 3-Methyl-2-oxobutanoic acid. (R)-2,3-Dihydroxy-3-methylbutanoate <=> 3-Methyl-2-oxobutanoic acid + H2O (R04441, EC 4.2.1.9). Catalysed by dihydroxy-acid dehydratase: ilvD (KCG34_21215).
(5) 3-Methyl-2-oxobutanoic acid <=> L-Valine. L-Valine + 2-Oxoglutarate <=> 3-Methyl-2-oxobutanoic acid + L-Glutamate (R01214, EC 2.6.1.42). Catalysed by branched-chain amino acid aminotransferase: KCG34_00200, KCG34_24950.
(6) New starting compound: 2-Oxobutanoate => (S)-2-Aceto-2-hydroxybutanoate. Pyruvate + 2-Oxobutanoate <=> (S)-2-Aceto-2-hydroxybutanoate + CO2 (R08648, EC 2.2.1.6). Catalysed by acetolactate synthase I/II/III large subunit: KCG34_06665, KCG34_09180, KCG34_10730, KCG34_13720, KCG34_22960; acetolactate synthase I/III small subunit: ilvN.
(7) (S)-2-Aceto-2-hydroxybutanoate <=> (R)-3-Hydroxy-3-methyl-2-oxopentanoate (R05069, EC 1.1.1.86). Catalysed by ketol-acid reductoisomerase: ilvC.
(8) (R)-3-Hydroxy-3-methyl-2-oxopentanoate => (R)-2,3-Dihydroxy-3-methylpentanoate. (R)-2,3-Dihydroxy-3-methylpentanoate + NADP+ <=> (R)-3-Hydroxy-3-methyl-2-oxopentanoate + NADPH + H+ (R05068, EC 1.1.1.86). Catalysed by ketol-acid reductoisomerase: ilvC.
(9) (R)-2,3-Dihydroxy-3-methylpentanoate => (S)-3-Methyl-2-oxopentanoic acid. (R)-2,3-Dihydroxy-3-methylpentanoate <=> (S)-3-Methyl-2-oxopentanoic acid + H2O (R05070, EC 4.2.1.9). Catalysed by dihydroxy-acid dehydratase: ilvD.
(10) (S)-3-Methyl-2-oxopentanoic acid <=> L-Isoleucine. L-Isoleucine + 2-Oxoglutarate <=> (S)-3-Methyl-2-oxopentanoic acid + L-Glutamate (R02199, EC 2.6.1.42). Catalysed by branched-chain amino acid aminotransferase: KCG34_00200, KCG34_24950.

## Citrate cycle, first carbon oxidation, oxaloacetate => 2-oxoglutarate (module M00010, complete in this genome)
(1) Oxaloacetate + Acetyl-CoA => Citrate. Citrate + CoA <=> Acetyl-CoA + H2O + Oxaloacetate (R00351, EC 2.3.3.1). Catalysed by citrate synthase: gltA (KCG34_01155), KCG34_14085, KCG34_14090.
(2) Citrate => Isocitrate. Citrate <=> cis-Aconitate + H2O (R01325, EC 4.2.1.3). Catalysed by aconitate hydratase: acnA (KCG34_18425). Then: Isocitrate <=> cis-Aconitate + H2O (R01900, EC 4.2.1.3). Catalysed by aconitate hydratase: acnA. Alternatively: Citrate <=> Isocitrate (R01324, EC 4.2.1.3). Catalysed by aconitate hydratase: acnA.
(3) Isocitrate => 2-Oxoglutarate. Isocitrate + NADP+ <=> Oxalosuccinate + NADPH + H+ (R01899, EC 1.1.1.42). Catalysed by isocitrate dehydrogenase: KCG34_22515. Then: Oxalosuccinate <=> 2-Oxoglutarate + CO2 (R00268, EC 1.1.1.42). Catalysed by isocitrate dehydrogenase: KCG34_22515. Alternatively: Isocitrate + NADP+ <=> 2-Oxoglutarate + CO2 + NADPH + H+ (R00267, EC 1.1.1.42). Catalysed by isocitrate dehydrogenase: KCG34_22515.

## Ornithine biosynthesis, glutamate => ornithine (module M00028, complete in this genome)
(1) L-Glutamate => N-Acetyl-L-glutamate. Acetyl-CoA + L-Glutamate <=> CoA + N-Acetyl-L-glutamate (R00259, EC 2.3.1.1). Catalysed by glutamate N-acetyltransferase / amino-acid N-acetyltransferase: argJ (KCG34_21775); N-acetylglutamate synthase: KCG34_17895.
(2) N-Acetyl-L-glutamate => N-Acetyl-L-glutamate 5-phosphate. ATP + N-Acetyl-L-glutamate <=> ADP + N-Acetyl-L-glutamate 5-phosphate (R02649, EC 2.7.2.8). Catalysed by acetylglutamate kinase: argB (KCG34_21900).
(3) N-Acetyl-L-glutamate 5-phosphate => N-Acetyl-L-glutamate 5-semialdehyde. N-Acetyl-L-glutamate 5-semialdehyde + Orthophosphate + NADP+ <=> N-Acetyl-L-glutamate 5-phosphate + NADPH + H+ (R03443, EC 1.2.1.38). Catalysed by N-acetyl-gamma-glutamyl-phosphate reductase: argC (KCG34_03490).
(4) N-Acetyl-L-glutamate 5-semialdehyde => N-Acetylornithine. N-Acetylornithine + 2-Oxoglutarate <=> N-Acetyl-L-glutamate 5-semialdehyde + L-Glutamate (R02283, EC 2.6.1.11). Catalysed by acetylornithine/N-succinyldiaminopimelate aminotransferase: KCG34_18985.
(5) N-Acetylornithine => L-Ornithine. N-Acetylornithine + H2O <=> Acetate + L-Ornithine (R00669, EC 3.5.1.16). Catalysed by acetylornithine deacetylase: argE (KCG34_18680). Alternatively: N-Acetylornithine + L-Glutamate <=> L-Ornithine + N-Acetyl-L-glutamate (R02282, EC 2.3.1.35). Catalysed by glutamate N-acetyltransferase / amino-acid N-acetyltransferase: argJ.

## Leucine biosynthesis, 2-oxoisovalerate => 2-oxoisocaproate (module M00432, complete in this genome)
(1) 3-Methyl-2-oxobutanoic acid + Acetyl-CoA => alpha-Isopropylmalate. alpha-Isopropylmalate + CoA <=> Acetyl-CoA + 3-Methyl-2-oxobutanoic acid + H2O (R01213, EC 2.3.3.13). Catalysed by 2-isopropylmalate synthase: KCG34_09075.
(2) alpha-Isopropylmalate => (2R,3S)-3-Isopropylmalate. alpha-Isopropylmalate <=> 2-Isopropylmaleate + H2O (R03968, EC 4.2.1.33). Catalysed by 3-isopropylmalate/(R)-2-methylmalate dehydratase large subunit: KCG34_06700, leuC (KCG34_18475); 3-isopropylmalate/(R)-2-methylmalate dehydratase small subunit: KCG34_06695, leuD (KCG34_16520). Then: (2R,3S)-3-Isopropylmalate <=> 2-Isopropylmaleate + H2O (R04001, EC 4.2.1.33). Catalysed by 3-isopropylmalate/(R)-2-methylmalate dehydratase large subunit: KCG34_06700, leuC; 3-isopropylmalate/(R)-2-methylmalate dehydratase small subunit: KCG34_06695, leuD.
(3) (2R,3S)-3-Isopropylmalate => 4-Methyl-2-oxopentanoate. (2R,3S)-3-Isopropylmalate + NAD+ <=> (2S)-2-Isopropyl-3-oxosuccinate + NADH + H+ (R04426, EC 1.1.1.85). Catalysed by 3-isopropylmalate dehydrogenase: leuB (KCG34_16510). Then: 4-Methyl-2-oxopentanoate + CO2 <=> (2S)-2-Isopropyl-3-oxosuccinate (R01652). Non-enzymatic.

## Isoleucine biosynthesis, pyruvate => 2-oxobutanoate (module M00535, partly present)
(1) Pyruvate => (R)-2-Methylmalate. Reaction R07399. No gene is listed for this step.
(2) (R)-2-Methylmalate => 2-Methylmaleate. (R)-2-Methylmalate <=> 2-Methylmaleate + H2O (R03896, EC 4.2.1.35). Catalysed by 3-isopropylmalate/(R)-2-methylmalate dehydratase large subunit: KCG34_06700, leuC; 3-isopropylmalate/(R)-2-methylmalate dehydratase small subunit: KCG34_06695, leuD.
(3) 2-Methylmaleate => D-erythro-3-Methylmalate. 2-Methylmaleate + H2O <=> D-erythro-3-Methylmalate (R03898, EC 4.2.1.35). Catalysed by 3-isopropylmalate/(R)-2-methylmalate dehydratase large subunit: KCG34_06700, leuC; 3-isopropylmalate/(R)-2-methylmalate dehydratase small subunit: KCG34_06695, leuD.
(4) D-erythro-3-Methylmalate => 2-Oxobutanoate. 2-Oxobutanoate + CO2 + NADH + H+ <=> D-erythro-3-Methylmalate + NAD+ (R00994, EC 1.1.1.85). Catalysed by 3-isopropylmalate dehydrogenase: leuB.

## Further reactions
* L-Aspartate => 4-Phospho-L-aspartate. ATP + L-Aspartate <=> ADP + 4-Phospho-L-aspartate (R00480, EC 2.7.2.4). Catalysed by aspartate kinase: KCG34_20560.
* 4-Phospho-L-aspartate => L-Aspartate 4-semialdehyde. L-Aspartate 4-semialdehyde + Orthophosphate + NADP+ <=> 4-Phospho-L-aspartate + NADPH + H+ (R02291, EC 1.2.1.11). Catalysed by aspartate-semialdehyde dehydrogenase: KCG34_15890.
* Links 2-Oxoglutarate + L-Phenylalanine and L-Glutamate + Phenylpyruvate. L-Phenylalanine + 2-Oxoglutarate <=> Phenylpyruvate + L-Glutamate (R00694, EC 2.6.1.1). Catalysed by aspartate aminotransferase: KCG34_09085.
* Links 2-Oxoglutarate + L-Tyrosine and L-Glutamate + 3-(4-Hydroxyphenyl)pyruvate. L-Tyrosine + 2-Oxoglutarate <=> 3-(4-Hydroxyphenyl)pyruvate + L-Glutamate (R00734, EC 2.6.1.1). Catalysed by aspartate aminotransferase: KCG34_09085.
* 2-Oxoglutarate => Succinyl-CoA. 2 Reduced ferredoxin + Succinyl-CoA + CO2 + 2 H+ <=> 2 Oxidized ferredoxin + 2-Oxoglutarate + CoA (R01197, EC 1.2.7.11, 1.2.7.3). Catalysed by 2-oxoglutarate/2-oxoacid ferredoxin oxidoreductase subunit alpha: KCG34_19105; 2-oxoglutarate/2-oxoacid ferredoxin oxidoreductase subunit beta: KCG34_19110.
* 2-Oxoglutarate => Succinyl-CoA. 2-Oxoglutarate + CoA + NAD+ <=> Succinyl-CoA + CO2 + NADH + H+ (R08549, EC 1.2.1.105). Catalysed by 2-oxoglutarate dehydrogenase E1 component: KCG34_17215; dihydrolipoyl dehydrogenase: lpdA (KCG34_02970), KCG34_17240; 2-oxoglutarate dehydrogenase E2 component (dihydrolipoamide succinyltransferase): odhB (KCG34_17220).
* 2-Oxoadipate => Glutaryl-CoA. 2-Oxoadipate + CoA + NAD+ <=> Glutaryl-CoA + CO2 + NADH + H+ (R01933, EC 1.2.1.-). Catalysed by dihydrolipoyl dehydrogenase: lpdA, KCG34_17240; 2-oxoglutarate dehydrogenase E2 component (dihydrolipoamide succinyltransferase): odhB.
* Pyruvate => Acetyl-CoA. Pyruvate + CoA + NAD+ <=> Acetyl-CoA + CO2 + NADH + H+ (R00209, EC 1.2.1.104). Catalysed by pyruvate dehydrogenase E1 component subunit alpha: pdhA (KCG34_02945); pyruvate dehydrogenase E1 component subunit beta: KCG34_02950; pyruvate dehydrogenase E1 component: KCG34_08560; dihydrolipoyl dehydrogenase: lpdA, KCG34_17240; pyruvate dehydrogenase E2 component (dihydrolipoyllysine-residue acetyltransferase): KCG34_02965, KCG34_11325, KCG34_12005.
* Pyruvate => Acetyl-CoA. 2 Reduced ferredoxin + Acetyl-CoA + CO2 + 2 H+ <=> 2 Oxidized ferredoxin + Pyruvate + CoA (R01196, EC 1.2.7.11). Catalysed by 2-oxoglutarate/2-oxoacid ferredoxin oxidoreductase subunit alpha: KCG34_19105; 2-oxoglutarate/2-oxoacid ferredoxin oxidoreductase subunit beta: KCG34_19110.
* 3-Methyl-2-oxobutanoic acid => 2-Methylpropanoyl-CoA. 3-Methyl-2-oxobutanoic acid + CoA + NAD+ <=> 2-Methylpropanoyl-CoA + CO2 + NADH + H+ (R01210, EC 1.2.1.25). Catalysed by 2-oxoisovalerate dehydrogenase E1 component subunit alpha: KCG34_24100; 2-oxoisovalerate dehydrogenase E1 component subunit beta: KCG34_24105; dihydrolipoyl dehydrogenase: lpdA, KCG34_17240; 2-oxoisovalerate dehydrogenase E2 component (dihydrolipoyl transacylase): KCG34_24110; 2-oxoisovalerate dehydrogenase E1 component: KCG34_13715.
* 2-Oxobutanoate <=> (S)-2-Aminobutanoate. (S)-2-Aminobutanoate + 2-Oxoglutarate <=> 2-Oxobutanoate + L-Glutamate (R10991, EC 2.6.1.42). Catalysed by branched-chain amino acid aminotransferase: KCG34_00200, KCG34_24950.
* (S)-3-Methyl-2-oxopentanoic acid => (S)-2-Methylbutanoyl-CoA. (S)-3-Methyl-2-oxopentanoic acid + CoA + NAD+ <=> (S)-2-Methylbutanoyl-CoA + CO2 + NADH + H+ (R03171, EC 1.2.1.25). Catalysed by 2-oxoisovalerate dehydrogenase E1 component subunit alpha: KCG34_24100; 2-oxoisovalerate dehydrogenase E1 component subunit beta: KCG34_24105; dihydrolipoyl dehydrogenase: lpdA, KCG34_17240; 2-oxoisovalerate dehydrogenase E2 component (dihydrolipoyl transacylase): KCG34_24110; 2-oxoisovalerate dehydrogenase E1 component: KCG34_13715.
* Oxaloacetate <=> L-Aspartate. L-Aspartate + 2-Oxoglutarate <=> Oxaloacetate + L-Glutamate (R00355, EC 2.6.1.1). Catalysed by aspartate aminotransferase: KCG34_09085.
* alpha-Isopropylmalate => (2R,3S)-3-Isopropylmalate. (2R,3S)-3-Isopropylmalate <=> alpha-Isopropylmalate (R10170, EC 4.2.1.33). Catalysed by 3-isopropylmalate/(R)-2-methylmalate dehydratase large subunit: KCG34_06700, leuC; 3-isopropylmalate/(R)-2-methylmalate dehydratase small subunit: KCG34_06695, leuD.
* (2R,3S)-3-Isopropylmalate => 4-Methyl-2-oxopentanoate. (2R,3S)-3-Isopropylmalate + NAD+ <=> 4-Methyl-2-oxopentanoate + CO2 + NADH + H+ (R10052, EC 1.1.1.85). Catalysed by 3-isopropylmalate dehydrogenase: leuB.
* 4-Methyl-2-oxopentanoate <=> L-Leucine. L-Leucine + 2-Oxoglutarate <=> 4-Methyl-2-oxopentanoate + L-Glutamate (R01090, EC 2.6.1.42). Catalysed by branched-chain amino acid aminotransferase: KCG34_00200, KCG34_24950.
* 4-Methyl-2-oxopentanoate => 3-Methylbutanoyl-CoA. 4-Methyl-2-oxopentanoate + CoA + NAD+ <=> 3-Methylbutanoyl-CoA + CO2 + NADH + H+ (R01651, EC 1.2.1.25). Catalysed by 2-oxoisovalerate dehydrogenase E1 component subunit alpha: KCG34_24100; 2-oxoisovalerate dehydrogenase E1 component subunit beta: KCG34_24105; dihydrolipoyl dehydrogenase: lpdA, KCG34_17240; 2-oxoisovalerate dehydrogenase E2 component (dihydrolipoyl transacylase): KCG34_24110; 2-oxoisovalerate dehydrogenase E1 component: KCG34_13715.
* 2-(2'-Methylthio)ethylmalic acid <=> 3-(2'-Methylthio)ethylmalic acid (R08620, EC 4.2.1.170). Catalysed by 3-isopropylmalate/(R)-2-methylmalate dehydratase large subunit: KCG34_06700, leuC.
* Links 2-Oxo-5-methylthiopentanoic acid and Homomethionine. 2-Oxo-5-methylthiopentanoic acid + L-Amino acid <=> Homomethionine + 2-Oxo acid (R08622, EC 2.6.1.-). Catalysed by branched-chain amino acid aminotransferase: KCG34_00200, KCG34_24950.
* 2-(3'-Methylthio)propylmalic acid <=> 3-(3'-Methylthio)propylmalic acid (R08624, EC 4.2.1.170). Catalysed by 3-isopropylmalate/(R)-2-methylmalate dehydratase large subunit: KCG34_06700, leuC.
* Links 2-Oxo-6-methylthiohexanoic acid and Dihomomethionine. 2-Oxo-6-methylthiohexanoic acid + L-Amino acid <=> Dihomomethionine + 2-Oxo acid (R08626, EC 2.6.1.-). Catalysed by branched-chain amino acid aminotransferase: KCG34_00200, KCG34_24950.
* 2-(4'-Methylthio)butylmalic acid <=> 3-(4'-Methylthio)butylmalic acid (R08628, EC 4.2.1.170). Catalysed by 3-isopropylmalate/(R)-2-methylmalate dehydratase large subunit: KCG34_06700, leuC.
* 2-(5'-Methylthio)pentylmalic acid <=> 3-(5'-Methylthio)pentylmalic acid (R08634, EC 4.2.1.170). Catalysed by 3-isopropylmalate/(R)-2-methylmalate dehydratase large subunit: KCG34_06700, leuC.
* 2-(6'-Methylthio)hexylmalic acid <=> 3-(6'-Methylthio)hexylmalic acid (R08641, EC 4.2.1.170). Catalysed by 3-isopropylmalate/(R)-2-methylmalate dehydratase large subunit: KCG34_06700, leuC.
* 2-(7'-Methylthio)heptylmalic acid <=> 3-(7'-Methylthio)heptylmalic acid (R08645, EC 4.2.1.170). Catalysed by 3-isopropylmalate/(R)-2-methylmalate dehydratase large subunit: KCG34_06700, leuC.

## Modules complete in this genome
* Valine/isoleucine biosynthesis, pyruvate => valine / 2-oxobutanoate => isoleucine (M00019)
* Ornithine biosynthesis, glutamate => ornithine (M00028)
* Citrate cycle, first carbon oxidation, oxaloacetate => 2-oxoglutarate (M00010)
* Citrate cycle, second carbon oxidation, 2-oxoglutarate => oxaloacetate (M00011)
* Leucine biosynthesis, 2-oxoisovalerate => 2-oxoisocaproate (M00432)
* Pyruvate oxidation, pyruvate => acetyl-CoA (M00307)
